Oliveira2022 - GSM Model of the Xylella fastidiosa’s_iMS508 (dfasasfa/Xyllela-ecModel-from-GECKO): Starch and sucrose metabolism
Organism: an organism or community that the file does not name
11 reactions and 11 genes.

1. ATP+D-Fructose=>ADP+D-Fructose6-phosphate, EC 2.7.1.1, 2.7.1.4
   D-Fructose + ATP → ADP + D-Fructose 6-phosphate  (cytoplasm)
   Genes: B9J09_RS06775
   KEGG R00760

2. D-Glucose6-phosphate<=>D-Fructose6-phosphate, EC 5.3.1.9
   D-Glucose 6-phosphate ⇌ D-Fructose 6-phosphate  (cytoplasm)
   Genes: pgi
   KEGG R00771

3. ATP+D-Fructose=>ADP+D-Fructose6-phosphate, EC 2.7.1.4
   ATP + D-Fructose → D-Fructose 6-phosphate + ADP  (periplasm)
   Genes: B9J09_RS06775
   KEGG R00760

4. ATP+D-Glucose=>ADP+D-Glucose6-phosphate, EC 2.7.1.2
   D-Glucose + ATP → ADP + D-Glucose 6-phosphate  (cytoplasm)
   Genes: B9J09_RS09330
   KEGG R00299

5. D-Glucose1-phosphate<=>D-Glucose6-phosphate, EC 5.4.2.2
   D-Glucose 1-phosphate ⇌ D-Glucose 6-phosphate  (cytoplasm)
   Genes: B9J09_RS01170
   KEGG R08639

6. alpha,alpha-Trehalose+H2O=>2D-Glucose, EC 3.2.1.28, 3.2.1.21
   H2O + alpha,alpha-Trehalose → 2 D-Glucose  (periplasm)
   Genes: B9J09_RS10275 or B9J09_RS01915
   KEGG R00010

7. Cellulose+H2O<=>2Cellodextrin, EC 3.2.1.4
   Cellulose + H2O ⇌ 2 Cellodextrin  (cytoplasm)
   Genes: B9J09_RS11560 or B9J09_RS10405
   KEGG R11307

8. Cellodextrin<=>Cellobiose, EC 3.2.1.91, 3.2.1.4
   Cellodextrin ⇌ Cellobiose  (cytoplasm)
   Genes: B9J09_RS11560 or B9J09_RS10405
   KEGG R11308

9. Cellobiose+H2O=>2D-Glucose, EC 3.2.1.21
   Cellobiose + H2O → 2 D-Glucose  (periplasm)
   Genes: B9J09_RS01915 or B9J09_RS10275
   KEGG R00306

10. UDP-glucose+H2O=>UMP+D-Glucose1-phosphate, EC 3.6.1.9, 3.6.1.8, 3.6.1.45
   H2O + UDP-glucose → D-Glucose 1-phosphate + UMP  (cytoplasm)
   Genes: B9J09_RS00820 or B9J09_RS09080
   KEGG R00287

11. UTP+D-Glucose1-phosphate<=>Diphosphate+UDP-glucose, EC 2.7.7.64, 2.7.7.9
   D-Glucose 1-phosphate + UTP ⇌ Diphosphate + UDP-glucose  (cytoplasm)
   Genes: B9J09_RS02900
   KEGG R00289

Genes: B9J09_RS00820, B9J09_RS09080, B9J09_RS06775, pgi, B9J09_RS01170, B9J09_RS11560, B9J09_RS10405, B9J09_RS09330, B9J09_RS02900, B9J09_RS10275, B9J09_RS01915